Pathway: Lysine degradation - Microbacterium sp. XT11
KEGG pathway mix00310
Organism: Microbacterium sp. XT11 (Prokaryotes > Bacteria > Actinomycetota > Microbacterium)
Derived from the reference map by orthology, which does not show that the pathway is active here.
Class: Metabolism > Amino acid metabolism

Reactions:
* 5-Aminopentanoate <=> 5-Oxopentanoate. 5-Aminopentanoate + 2-Oxoglutarate <=> 5-Oxopentanoate + L-Glutamate (R02274, EC 2.6.1.48). Catalysed by 4-aminobutyrate aminotransferase / (S)-3-amino-2-methylpropionate transaminase / 5-aminovalerate transaminase: AB663_000114.
* 5-Oxopentanoate <=> Glutarate. 5-Oxopentanoate + NAD+ + H2O <=> Glutarate + NADH + H+ (R02401, EC 1.2.1.20). Catalysed by succinate-semialdehyde dehydrogenase / glutarate-semialdehyde dehydrogenase: AB663_000109, AB663_000110, AB663_001786.
* Glutaryl-CoA => Crotonoyl-CoA. Glutaryl-CoA + Electron-transferring flavoprotein <=> Crotonoyl-CoA + Reduced electron-transferring flavoprotein + CO2 (R02488, EC 1.3.8.6). Catalysed by glutaryl-CoA dehydrogenase: AB663_001661.
* Crotonoyl-CoA => (S)-3-Hydroxybutanoyl-CoA. (S)-3-Hydroxybutanoyl-CoA <=> Crotonoyl-CoA + H2O (R03026, EC 4.2.1.17). Catalysed by enoyl-CoA hydratase: AB663_000399.
* Acetoacetyl-CoA => Acetyl-CoA. 2 Acetyl-CoA <=> CoA + Acetoacetyl-CoA (R00238, EC 2.3.1.9). Catalysed by acetyl-CoA C-acetyltransferase: AB663_002302.
* L-Lysine <=> D-Lysine (R00460, EC 5.1.1.10). Catalysed by amino-acid racemase: AB663_001353.
* Enzyme N6-(dihydrolipoyl)lysine => Enzyme N6-(lipoyl)lysine. Enzyme N6-(dihydrolipoyl)lysine + NAD+ <=> Enzyme N6-(lipoyl)lysine + NADH + H+ (R07618, EC 1.8.1.4). Catalysed by dihydrolipoyl dehydrogenase: AB663_002613, AB663_002931.
* 4-Trimethylammoniobutanal => 4-Trimethylammoniobutanoate. 4-Trimethylammoniobutanal + NAD+ + H2O <=> 4-Trimethylammoniobutanoate + NADH + H+ (R03283, EC 1.2.1.3). Catalysed by aldehyde dehydrogenase (NAD+): AB663_002843.

Compounds on the reference map, across all species:
Acetyl-CoA; 2-Oxoglutarate; Glycine; Succinate; L-Lysine; Thiamin diphosphate; Butanoyl-CoA; Acetoacetate; 2-Oxoadipate; Acetoacetyl-CoA; L-Pipecolate; 5-Aminopentanoate; N6-(L-1,3-Dicarboxypropyl)-L-lysine; (S)-2,3,4,5-Tetrahydropyridine-2-carboxylate; Carnitine; Glutarate; Glutaryl-CoA; D-Lysine; Crotonoyl-CoA; L-2-Aminoadipate; 5-Aminopentanamide; (R)-2-Hydroxyglutarate; (3S)-3,6-Diaminohexanoate; (S)-3-Hydroxybutanoyl-CoA; 4-Trimethylammoniobutanal; 4-Trimethylammoniobutanoate; (3S,5S)-3,5-Diaminohexanoate; Procollagen 5-hydroxy-L-lysine; (3S)-3-Hydroxy-N6,N6,N6-trimethyl-L-lysine; Cadaverine; Protein lysine; N6-Acetyl-L-lysine; 5-Acetamidopentanoate; (S)-2-Hydroxyglutarate; 6-Amino-2-oxohexanoate; 5-Oxopentanoate; 5-Phosphooxy-L-lysine; (S)-5-Amino-3-oxohexanoic acid; N6,N6,N6-Trimethyl-L-lysine; D-Lysopine; L-2-Aminoadipate 6-semialdehyde; Delta1-Piperideine-2-carboxylate; 5-(D-Galactosyloxy)-L-lysine-procollagen; (2R,5S)-2,5-Diaminohexanoate; L-3-Aminobutyryl-CoA; Protein N6-methyl-L-lysine; Protein N6,N6-dimethyl-L-lysine; Protein N6,N6,N6-trimethyl-L-lysine; 6-Acetamido-2-oxohexanoate; 2-Amino-5-oxohexanoate; [Dihydrolipoyllysine-residue succinyltransferase] S-glutaryldihydrolipoyllysine; 5-Aminopentanal; Enzyme N6-(lipoyl)lysine; Enzyme N6-(dihydrolipoyl)lysine; L-Hydroxylysine; 4-Carboxy-1-hydroxybutyryl-ThPP

Related pathways:
* Citrate cycle (TCA cycle); Lysine biosynthesis; Penicillin and cephalosporin biosynthesis; Biotin metabolism
